One subsystem of Path2Models BMID000000140468, a genome-scale metabolic model of Shigella sonnei (strain Ss046): 9 reactions and 11 genes.
The model assigns no subsystems; reactions are grouped by the KEGG pathway of their KEGG reaction, so a group may be only a fragment of its pathway. Arrows are two-way because the pipeline did not curate directions.

1. (S)-3-Hydroxybutanoyl-CoA hydro-lyase, EC 4.2.1.-, 4.2.1.116, 4.2.1.17, 4.2.1.55
   H2O + crotonoyl-CoA(4-) <-> (S)-3-hydroxybutanoyl-CoA(4-)  (intracellular)
   Genes: SSON_2397 or SSON_4019
   KEGG R03026

2. (S)-3-Hydroxybutanoyl-CoA:NAD+ oxidoreductase, EC 1.1.1.157, 1.1.1.211, 1.1.1.35
   H(+) + NADH(2-) + acetoacetyl-CoA(4-) <-> (S)-3-hydroxybutanoyl-CoA(4-) + NAD(+)  (intracellular)
   Genes: SSON_2397 or SSON_4019
   KEGG R01975

3. 2-oxoadipate dehydrogenase complex, EC 1.2.1.52, 1.2.4.2, 1.8.1.4, 2.3.1.61
   CoA + 2-oxoadipate(2-) + NAD(+) <-> NADH(2-) + CO(2) + glutaryl-CoA(5-)  (intracellular)
   Genes: SSON_0677
   KEGG R01933

4. L-tryptophan:oxygen 2-oxidoreductase (decarboxylating), EC 1.13.12.3
   dioxygen + L-tryptophan zwitterion <-> CO(2) + H2O + indole-3-acetamide  (intracellular)
   KEGG R00679

5. Indole-3-acetamide amidohydrolase, EC 3.5.1.4
   H2O + indole-3-acetamide <-> NH4(+) + indole-3-acetate  (intracellular)
   Genes: MetaCyc_GJJF_578_MONOMER or MetaCyc_GJJF_2969_MONOMER or MetaCyc_GJJF_3170_MONOMER or MetaCyc_GJJF_4363_MONOMER
   KEGG R03096

6. Indole-3-acetamide hydro-lyase, EC 4.2.1.84
   indole-3-acetamide <-> indole-3-acetonitrile + H2O  (intracellular)
   KEGG R04020

7. Acetyl-CoA:acetyl-CoA C-acetyltransferase, EC 2.3.1.16, 2.3.1.9
   CoA + acetoacetyl-CoA(4-) <-> 2 acetyl-CoA(4-)  (intracellular)
   Genes: SSON_2283 or SSON_3004
   KEGG R00238

8. R02670, EC 1.11.1.21, 1.11.1.6
   2 H(+) + 2 hydrogen peroxide + 2 superoxide + Cinnavalininate <-> 2 3-hydroxyanthranilate + 4 dioxygen  (intracellular)
   Genes: SSON_1426 or SSON_4116
   KEGG R02670

9. R04293
   H2O + quinolinate(2-) <-> cis,cis-2-amino-3-(3-oxoprop-1-enyl)but-2-enedioate  (intracellular)
   KEGG R04293

Subsystem: Tryptophan metabolism